One subsystem of 1437008.3 (emmamglass/PATHGENN), a genome-scale metabolic model of Streptococcus pyogenes STAB1102: 7 reactions and 8 genes.
The model file names no subsystems; reactions are grouped by the subsystem or pathway that their identifiers have in BiGG, VMH, KEGG or MetaCyc, so a group may be only a fragment of its pathway.
The model names genes by KEGG entries, such as psor:RSJ16_02955. These are probably homologs, not this organism's own genes.

- 2-Oxoglutarate + L-2-Aminoadipate <=> 2-Oxoadipate + L-Glutamate in the cytosol. 2-Aminoadipic Aminotransferase (EC 2.6.1.39), encoded by psor:RSJ16_02955 or cfm:BJL90_12675 or hhl:Halha_1641.
- 2-Oxoglutarate + N-Succinyl-L-2,6-diaminopimelate <=> N-Succinyl-L-2-amino-6-oxopimelate + L-Glutamate in the cytosol. N-Succinyl-L-2,6-Diaminoheptanedioate:2-Oxoglutarate Amino-Transferase (EC 2.6.1.17), no gene assigned.
- tetrahydrodipicolinate + H2O + Succinyl-CoA <=> N-Succinyl-L-2-amino-6-oxopimelate + CoA in the cytosol. Succinyl-Coa:2,3,4,5-Tetrahydropyridine-2,6-Dicarboxylate N-Succinyltransferase (EC 2.3.1.117), no gene assigned.
- N-Succinyl-L-2,6-diaminopimelate + H2O <=> LL-2,6-Diaminopimelate + Succinate in the cytosol. N-Succinyl-LL-2,6-diaminoheptanedioate amidohydrolase (EC 3.5.1.18), encoded by seu:SEQ_0601 or stc:str1127.
- LL-2,6-Diaminopimelate <=> meso-2,6-Diaminopimelate in the cytosol. LL-2,6-Diaminoheptanedioate 2-epimerase (EC 5.1.1.7), no gene assigned.
- meso-2,6-Diaminopimelate + ATP + UDP-N-acetylmuramoyl-L-alanyl-D-glutamate => UDP-N-acetylmuramoyl-L-alanyl-D-gamma-glutamyl-meso-2-6-diaminopimelate + ADP + Phosphate + H+ in the cytosol. Udp-N-Acetylmuramoyl-L-Alanyl-D-Glutamate:(L)-Meso-2,6-Diaminoheptanedioate Gamma-Ligase (Adp-Forming) (EC 6.3.2.13), no gene assigned.
- UDP-N-acetylmuramoyl-L-alanyl-D-gamma-glutamyl-meso-2-6-diaminopimelate + ATP + Ala-Ala <=> ADP + Phosphate + H+ + UDP-N-acetylmuramoyl-L-alanyl-D-glutamyl-6-carboxy-L-lysyl-D-alanyl- D-alanine in the cytosol. UDP-N-acetylmuramoyl-L-alanyl-D-glutamyl-meso-2,6-diaminopimeloyl-D-alanyl-D-alanine synthetase (EC 6.3.2.10, 6.3.2.15), encoded by slac:SKTS_14590 or spyh:L897_05750 or halk:CUU95_12670.

Subsystem: Lysine biosynthesis